One subsystem of C_beijerinckii_791 (DriesClose/Validation-PaRMMoSaHN), a genome-scale metabolic model of an organism or community that the file does not name: 5 reactions and 1 gene.

- H2O + Ethylene oxide → 1,2-Ethanediol in the cytosol. ethylene oxide hydrolase (EC 3.3.2.10), encoded by HFBJIN_19715.
- H2O + 14,15-EET ⇌ 14,15-DHET in the cytosol. 14,15-EET hydrolase (EC 3.3.2.10), encoded by HFBJIN_19715.
- H2O + 11,12-EET ⇌ 11,12-DHET in the cytosol. 11,12-EET hydrolase (EC 3.3.2.10), encoded by HFBJIN_19715.
- H2O + 8,9-EET ⇌ 8,9-DHET in the cytosol. 8,9-EET hydrolase (EC 3.3.2.10), encoded by HFBJIN_19715.
- H2O + 5,6-EET ⇌ 5,6-DHET in the cytosol. 5,6-EET hydrolase (EC 3.3.2.10), encoded by HFBJIN_19715.

Subsystem: arachidonate metabolites biosynthesis